One subsystem of E. coli iJR904 (bioasp/meneco-pp), a genome-scale metabolic model of an organism or community that the file does not name: 17 reactions.
The model file names no subsystems; reactions are grouped by the subsystem or pathway that their identifiers have in BiGG, VMH, KEGG or MetaCyc, so a group may be only a fragment of its pathway.

- D-Glycerate 2-phosphate <-> Phosphoenolpyruvate + H2O in the cytosol. Enolase (EC 4.2.1.11), no gene assigned.
- ADP C10H12N5O10P2 + H+ + Phosphoenolpyruvate -> Pyruvate + ATP C10H12N5O13P3 in the cytosol. Pyruvate kinase (EC 2.7.1.40), no gene assigned.
- ATP C10H12N5O13P3 + H2O + Pyruvate -> Phosphoenolpyruvate + 2 H+ + Phosphate + AMP C10H12N5O7P in the cytosol. Phosphoenolpyruvate synthase (EC 2.7.9.2), no gene assigned.
- D-Glycerate 2-phosphate <-> 3-Phospho-D-glycerate in the cytosol. Phosphoglycerate mutase (EC 5.4.2.1, 5.4.2.11, 5.4.2.12), no gene assigned.
- 3-Phospho-D-glycerate + ATP C10H12N5O13P3 <-> ADP C10H12N5O10P2 + 3-Phospho-D-glyceroyl phosphate in the cytosol. Phosphoglycerate kinase (EC 2.7.2.3), no gene assigned.
- Glyceraldehyde 3-phosphate + NAD+ + Phosphate <-> H+ + 3-Phospho-D-glyceroyl phosphate + NADH in the cytosol. Glyceraldehyde-3-phosphate dehydrogenase (EC 1.2.1.12, 1.2.1.59), no gene assigned.
- D-Fructose 6-phosphate <-> Glyceraldehyde 3-phosphate + Dihydroxyacetone in the cytosol. Fructose 6-phosphate aldolase (EC 4.1.2), no gene assigned.
- D-Fructose 1,6-bisphosphate <-> Glyceraldehyde 3-phosphate + Dihydroxyacetone phosphate in the cytosol. Fructose-bisphosphate aldolase (EC 4.1.2.13), no gene assigned.
- Dihydroxyacetone phosphate <-> Glyceraldehyde 3-phosphate in the cytosol. Triose-phosphate isomerase (EC 5.3.1.1), no gene assigned.
- D-Fructose 1,6-bisphosphate + H2O -> Phosphate + D-Fructose 6-phosphate in the cytosol. Fructose-bisphosphatase (EC 3.1.3.11), no gene assigned.
- ATP C10H12N5O13P3 + D-Fructose 6-phosphate -> ADP C10H12N5O10P2 + H+ + D-Fructose 1,6-bisphosphate in the cytosol. Phosphofructokinase (EC 2.7.1.11), no gene assigned.
- D-Glucose 6-phosphate <-> D-Fructose 6-phosphate in the cytosol. Glucose-6-phosphate isomerase (EC 5.3.1.9), no gene assigned.
- D-Glucose 1-phosphate + H2O -> Phosphate + glc-D in the cytosol. Glucose-1-phosphatase (EC 3.1.3.10), no gene assigned.
- ATP C10H12N5O13P3 + glc-D -> ADP C10H12N5O10P2 + H+ + D-Glucose 6-phosphate in the cytosol. Hexokinase (D-glucose:ATP) (EC 2.7.1.1, 2.7.1.2), no gene assigned.
- Glycogen C6H10O5 + Phosphate -> D-Glucose 1-phosphate in the cytosol. Glycogen phosphorylase, no gene assigned.
- ATP C10H12N5O13P3 + D-Glucose 1-phosphate + H+ -> ADPglucose C16H23N5O15P2 + Diphosphate in the cytosol. Glucose-1-phosphate adenylyltransferase (EC 2.7.7.27), no gene assigned.
- ADPglucose C16H23N5O15P2 -> Glycogen C6H10O5 + ADP C10H12N5O10P2 + H+ in the cytosol. Glycogen synthase (ADPGlc) (EC 2.4.1.21), no gene assigned.

Subsystem: Glycolysis / Gluconeogenesis